Transport of unknown mechanism in an organism or community that the file does not name
Subsystem of SRR9274852.asm1 (Gibbons-Lab/2021_microbiome_course_data), a genome-scale metabolic model of an organism or community that the file does not name. It holds 5 reactions.
The model file names no subsystems; reactions are grouped by the subsystem or pathway that their identifiers have in BiGG, VMH, KEGG or MetaCyc, so a group may be only a fragment of its pathway.

reaction | equation | compartment | EC | gene rule | PMID
Acetamide transport, extracellular | Acetamide [extracellular space] => Acetamide [cytosol] | several | - | - | -
Release of biotin across the basolatral membrane | Biotin [cytosol] <=> Biotin [extracellular space] | several | - | - | -
DHPt | 4,5-dihydroxy-2,3-pentanedione [cytosol] => 4,5-dihydroxy-2,3-pentanedione [extracellular space] | several | - | - | -
IBTOLt | Isobutanol [cytosol] => Isobutanol [extracellular space] | several | - | - | -
Thiamine transprot (passive - red blood cell) | Thiamin [extracellular space] <=> Thiamin [cytosol] | several | - | - | -